Fatty Acid Metabolism in an organism or community that the file does not name
Subsystem of AalgeraePRA109 (maureencarey/paradigm), a genome-scale metabolic model of an organism or community that the file does not name. It holds 15 reactions and 3 genes.
The model file names no subsystems; reactions are grouped by the subsystem or pathway that their identifiers have in BiGG, VMH, KEGG or MetaCyc, so a group may be only a fragment of its pathway.

1. FAO11
   ATP + 8 CoA + 6 FAD + 7 H2O + Hexadecenoate (n-C16:1) + 7 NAD+ → 8 Acetyl-CoA + AMP + 6 FADH2 + 7 H+ + 7 NADH + Diphosphate  (cytosol)
   Genes: H311_01364-t26_1-p1
   MetaNetX MNXR99247

2. Fatty acid synthase  n C80   lumped reaction (FAS80_L), EC 2.3.1.85
   Acetyl-CoA + 8 H+ + 3 Malonyl CoA C24H33N7O19P3S + 6 NADPH → 3 CO2 + 4 CoA + 2 H2O + 6 NADP+ + Octanoate (n-C8:0)  (cytosol)
   Genes: H311_02634-t26_1-p1
   MetaNetX MNXR99416

3. Fatty acid synthase  n C100 (FAS100), EC 2.3.1.85
   3 H+ + Malonyl CoA C24H33N7O19P3S + 2 NADPH + Octanoate (n-C8:0) → CO2 + CoA + Decanoate (n-C10:0) + H2O + 2 NADP+  (cytosol)
   Genes: H311_02634-t26_1-p1
   MetaNetX MNXR99382

4. Fatty acid synthase  n C120 (FAS120), EC 2.3.1.85
   Decanoate (n-C10:0) + 3 H+ + Malonyl CoA C24H33N7O19P3S + 2 NADPH → CO2 + CoA + Dodecanoate (n-C12:0) + H2O + 2 NADP+  (cytosol)
   Genes: H311_02634-t26_1-p1
   MetaNetX MNXR99386

5. Fatty acid synthase  n C140 (FAS140), EC 2.3.1.85
   Dodecanoate (n-C12:0) + 3 H+ + Malonyl CoA C24H33N7O19P3S + 2 NADPH → CO2 + CoA + H2O + 2 NADP+ + Tetradecanoate (n-C14:0)  (cytosol)
   Genes: H311_02634-t26_1-p1
   MetaNetX MNXR99390

6. Fatty acid synthase  n C160 (FAS160), EC 2.3.1.85
   3 H+ + Malonyl CoA C24H33N7O19P3S + 2 NADPH + Tetradecanoate (n-C14:0) → CO2 + CoA + H2O + Hexadecanoate (n-C16:0) + 2 NADP+  (cytosol)
   Genes: H311_02634-t26_1-p1
   MetaNetX MNXR99396

7. Fatty acid synthase  n C180 (FAS180), EC 2.3.1.85
   3 H+ + Hexadecanoate (n-C16:0) + Malonyl CoA C24H33N7O19P3S + 2 NADPH → CO2 + CoA + H2O + 2 NADP+ + Octadecanoate (n-C18:0)  (cytosol)
   Genes: H311_02634-t26_1-p1
   MetaNetX MNXR99402

8. Fatty acid oxidation (octadecanoate) (FAO3)
   ATP + 9 CoA + 8 FAD + 8 H2O + 8 NAD+ + Octadecanoate (n-C18:0) → 9 Acetyl-CoA + AMP + 8 FADH2 + 8 H+ + 8 NADH + Diphosphate  (cytosol)
   Genes: H311_01364-t26_1-p1
   MetaNetX MNXR99259

9. Fatty acid oxidation (n-C16:0) (FAO2)
   ATP + 8 CoA + 7 FAD + 7 H2O + Hexadecanoate (n-C16:0) + 7 NAD+ → 8 Acetyl-CoA + AMP + 7 FADH2 + 7 H+ + 7 NADH + Diphosphate  (cytosol)
   Genes: H311_01364-t26_1-p1
   MetaNetX MNXR99257

10. Fatty acid oxidation (tetradecanoate) (FAO1)
   ATP + 7 CoA + 6 FAD + 6 H2O + 6 NAD+ + Tetradecanoate (n-C14:0) → 7 Acetyl-CoA + AMP + 6 FADH2 + 6 H+ + 6 NADH + Diphosphate  (cytosol)
   Genes: H311_01364-t26_1-p1
   MetaNetX MNXR99245

11. Long-Chain-Fatty-Acid Coenzyme A Ligase (HMR_0188)
   ATP + CoA + Dodecanoate (n-C12:0) → AMP + Dodecanoyl-CoA (n-C12:0CoA) + Diphosphate  (cytosol)

12. Coniferonic acid:CoA ligase (AMP-forming) (CACOAL)
   ATP + Coniferonic acid (18:4(5Z,9Z,12Z,15Z)) + CoA → AMP + Coniferonyl-coa + H+ + Diphosphate  (cytosol)
   Genes: H311_03069-t26_1-p1
   MetaNetX MNXR96442

13. Fatty acid  CoA ligase  tetradecenoate (FACOAL141), EC 6.2.1.3
   ATP + CoA + Tetradecenoate (n-C14:1) → AMP + Diphosphate + Tetradecenoyl-CoA (n-C14:1CoA)  (cytosol)
   Genes: H311_03069-t26_1-p1
   MetaNetX MNXR99148

14. FAO10
   ATP + 9 CoA + 7 FAD + 8 H2O + 8 NAD+ + Octadecenoate (n-C18:1) → 9 Acetyl-CoA + AMP + 7 FADH2 + 8 H+ + 8 NADH + Diphosphate  (cytosol)
   Genes: H311_01364-t26_1-p1
   MetaNetX MNXR99246

15. Pinolenic acid:CoA ligase (AMP-forming) (PACOAL)
   ATP + CoA + Pinolenic acid (18:3(5Z,9Z,12Z)) → AMP + Pinolenyl-coa + Diphosphate  (cytosol)
   Genes: H311_03069-t26_1-p1
   MetaNetX MNXR102318